Vancomycin resistance - Alteromonas macleodii Balearic Sea AD45
KEGG pathway amb01502
Organism: Alteromonas macleodii Balearic Sea AD45 (Prokaryotes > Bacteria > other Gammaproteobacteria > Alteromonas)
Genes are placed on KEGG's reference pathway by orthology. The organism may not use every step.
Class: Human Diseases > Drug resistance: antimicrobial

[Genes]
  AMBAS45_14700: D-alanine--D-alanine ligase [K01921; EC 6.3.2.4]
  AMBAS45_02450: alanine racemase [K01775; EC 5.1.1.1]
  AMBAS45_14730: D-alanine:D-alanine-adding enzyme [K01929; EC 6.3.2.10]
  AMBAS45_14725: phospho-N-acetylmuramoyl-pentapeptide-transferase [K01000; EC 2.7.8.13]
  murG (AMBAS45_14710): undecaprenyldiphospho-muramoylpentapeptide beta-N-acetylglucosaminyltransferase [K02563; EC 2.4.1.227]
